BiGGr 316407_41: Pentose phosphate pathway
Organism: Escherichia coli str. K-12 substr. W3110 (genome 316407.41)
12 reactions and 14 genes.
The model file names no subsystems; reactions are grouped by the subsystem or pathway that their identifiers have in BiGG, VMH, KEGG or MetaCyc, so a group may be only a fragment of its pathway.

1. glucose 6-phosphate dehydrogenase (G6PDH2r), EC 1.1.1.363, 1.1.1.49
   D-glucopyranose 6-phosphate(2-) + NADP(3-) ⇌ 6-O-phosphonato-D-glucono-1,5-lactone(2-) + hydron + NADPH(4-)  (cytosol)
   Genes: IHCJIIMH_01779
   Rhea 15841

2. 6-phosphogluconolactonase (PGL), EC 3.1.1.31
   6-O-phosphonato-D-glucono-1,5-lactone(2-) + H2O → 6-phosphonatooxy-D-gluconate + hydron  (cytosol)
   Genes: IHCJIIMH_00675
   Rhea 12556

3. 6-phosphogluconate dehydratase (EDD), EC 4.2.1.12
   6-phosphonatooxy-D-gluconate → 2-dehydro-3-deoxy-6-phosphonato-D-gluconate(3-) + H2O  (cytosol)
   Genes: IHCJIIMH_01778
   Rhea 17277

4. 2-dehydro-3-deoxy-phosphogluconate aldolase (EDA), EC 4.1.2.14, 4.1.2.55
   2-dehydro-3-deoxy-6-phosphonato-D-gluconate(3-) → glyceraldehyde 3-phosphate(2-) + pyruvate  (cytosol)
   Genes: IHCJIIMH_01777

5. transaldolase (TALA), EC 2.2.1.2
   glyceraldehyde 3-phosphate(2-) + sedoheptulose 7-phosphate(2-) ⇌ D-erythrose 4-phosphate(2-) + beta-D-fructofuranose 6-phosphate(2-)  (cytosol)
   Genes: IHCJIIMH_00007 or IHCJIIMH_02397

6. Sedoheptulose 1,7-bisphosphate D-glyceraldehyde-3-phosphate-lyase (FBA3), EC 4.1.2, 4.1.2.13
   sedoheptulose 1,7-bisphosphate(4-) ⇌ glycerone phosphate(2-) + D-erythrose 4-phosphate(2-)  (cytosol)
   Genes: IHCJIIMH_02855
   Rhea 30167

7. transketolase (TKT2), EC 2.2.1.1
   D-erythrose 4-phosphate(2-) + D-xylulose 5-phosphate(2-) ⇌ beta-D-fructofuranose 6-phosphate(2-) + glyceraldehyde 3-phosphate(2-)  (cytosol)
   Genes: IHCJIIMH_02864 or IHCJIIMH_02398

8. transketolase (TKT1), EC 2.2.1.1
   D-ribofuranose 5-phosphate(2-) + D-xylulose 5-phosphate(2-) ⇌ glyceraldehyde 3-phosphate(2-) + sedoheptulose 7-phosphate(2-)  (cytosol)
   Genes: IHCJIIMH_02864 or IHCJIIMH_02398

9. phosphofructokinase (s7p) (PFK_3), EC 2.7.1, 2.7.1.11
   ATP(4-) + sedoheptulose 7-phosphate(2-) → ADP(3-) + hydron + sedoheptulose 1,7-bisphosphate(4-)  (cytosol)
   Genes: IHCJIIMH_03273
   Rhea 31443

10. phosphogluconate dehydrogenase (GND), EC 1.1.1.351, 1.1.1.44
   6-phosphonatooxy-D-gluconate + NADP(3-) → CO2 + NADPH(4-) + D-ribulose 5-phosphate(2-)  (cytosol)
   Genes: IHCJIIMH_01952
   Rhea 10116

11. ribulose 5-phosphate 3-epimerase (RPE), EC 5.1.3.1
   D-ribulose 5-phosphate(2-) ⇌ D-xylulose 5-phosphate(2-)  (cytosol)
   Genes: IHCJIIMH_03816
   Rhea 13677

12. ribose-5-phosphate isomerase (RPI), EC 5.3.1.6
   D-ribofuranose 5-phosphate(2-) ⇌ D-ribulose 5-phosphate(2-)  (cytosol)
   Genes: IHCJIIMH_02844 or IHCJIIMH_04014

Genes: IHCJIIMH_03273, IHCJIIMH_01777, IHCJIIMH_00675, IHCJIIMH_03816, IHCJIIMH_00007, IHCJIIMH_02397, IHCJIIMH_02864, IHCJIIMH_02398, IHCJIIMH_01778, IHCJIIMH_01952, IHCJIIMH_01779, IHCJIIMH_02855, IHCJIIMH_02844, IHCJIIMH_04014